AGORA2 Acinetobacter radioresistens TG02010: Histidine metabolism
Organism: Acinetobacter radioresistens TG02010
15 reactions and 24 genes.

1. ATP phosphoribosyltransferase (ATPPRT), EC 2.4.2.17
   ATP + 5-Phospho-alpha-D-ribose 1-diphosphate => Diphosphate + 1-(5-Phosphoribosyl)-ATP  (cytosol)
   Genes: 1221310.3.2777_2.peg
   MetaNetX MNXR68424

2. phosphoribosyl-ATP pyrophosphatase (PRATPP), EC 3.6.1.31
   H2O + 1-(5-Phosphoribosyl)-ATP => H+ + Diphosphate + 1-(5-Phosphoribosyl)-AMP  (cytosol)
   Genes: 1221310.3.514_5_4.peg
   MetaNetX MNXR4426

3. phosphoribosyl-AMP cyclohydrolase (PRAMPC), EC 3.5.4.19
   H2O + 1-(5-Phosphoribosyl)-AMP => 1-(5-Phosphoribosyl)-5-[(5-phosphoribosylamino)methylideneamino]imidazole-4-carboxamide  (cytosol)
   Genes: 1221310.3.514_5_4.peg
   MetaNetX MNXR4424

4. 1-(5-phosphoribosyl)-5-[(5-phosphoribosylamino)methylideneamino)imidazole-4-carboxamide isomerase (PRMICI), EC 5.3.1.16
   1-(5-Phosphoribosyl)-5-[(5-phosphoribosylamino)methylideneamino]imidazole-4-carboxamide <=> 5-[(5-phospho-1-deoxyribulos-1-ylamino)methylideneamino]-1-(5-phosphoribosyl)imidazole-4-carboxamide  (cytosol)
   Genes: 1221310.3.57_6.peg
   MetaNetX MNXR4439

5. Imidazole-glycerol-3-phosphate synthase (IG3PS), EC 2.4.2.-
   L-glutamine + 5-[(5-phospho-1-deoxyribulos-1-ylamino)methylideneamino]-1-(5-phosphoribosyl)imidazole-4-carboxamide => 5-Amino-1-(5-Phospho-D-ribosyl)imidazole-4-carboxamide + D-erythro-1-(Imidazol-4-yl)glycerol 3-phosphate + L-glutamate + H+  (cytosol)
   Genes: 1221310.3.54_7.peg
   MetaNetX MNXR31741

6. imidazoleglycerol-phosphate dehydratase (IGPDH), EC 4.2.1.19
   D-erythro-1-(Imidazol-4-yl)glycerol 3-phosphate => H2O + 3-(Imidazol-4-yl)-2-oxopropyl phosphate  (cytosol)
   Genes: 1221310.3.53_8.peg
   MetaNetX MNXR3090

7. Histidinol-phosphate aminotransferase (EC 2.6.1.9) (HSTPTr)
   2-Oxoglutarate + L-Histidinol phosphate <=> L-glutamate + 3-(Imidazol-4-yl)-2-oxopropyl phosphate  (cytosol)
   Genes: 1221310.3.1475_9.peg
   MetaNetX MNXR31722

8. formimidoylglutamase (FGLU), EC 3.5.3.8
   N-Formimidoyl-L-glutamate + H2O + H+ => Formamide + L-glutamate  (cytosol)
   Genes: B802_RS0114150
   MetaNetX MNXR33152

9. histidinol dehydrogenase (HISTD), EC 1.1.1.23
   H2O + L-Histidinol + 2 NAD+ => 3 H+ + L-histidine + 2 NADH  (cytosol)
   Genes: 1221310.3.1476_15.peg
   MetaNetX MNXR2968

10. Histidine Decarboxylase (HISDC), EC 4.1.1.22, 4.1.1.28
   H+ + L-histidine => CO2 + Histamine  (cytosol)
   Genes: B802_RS0111485 or WP_005023907.1
   Rhea 20843; KEGG R01167; MetaNetX MNXR100581

11. L-histidinol:NAD+ oxidoreductase (HISTDOX)
   L-Histidinol + NAD+ <=> H+ + L-Histidinal + NADH  (cytosol)
   Genes: (WP_017400943.1 or B802_RS0107545) or (WP_017400943.1 or B802_RS0107545)
   MetaNetX MNXR58251

12. L-histidinal:NAD+ oxidoreductase (HISTLOX)
   H2O + L-Histidinal + NAD+ => 2 H+ + L-histidine + NADH  (cytosol)
   Genes: (B802_RS0107545 or WP_017400943.1) or (WP_017400943.1 or B802_RS0107545)
   MetaNetX MNXR59227

13. Imidazole Acetaldeyde Dehydrogenase (IMACTD), EC 1.2.1.3
   H2O + imidazole-4-acetaldehyde + NAD+ => 2 H+ + imidazol-4-ylacetate + NADH  (cytosol)
   Genes: WP_005026321.1 or B802_RS0108460 or B802_RS0101685 or B802_RS0105440 or WP_026056642.1 or WP_005026423.1 or B802_RS0101395 or B802_RS0106740 or WP_017400974.1
   Rhea 31062; KEGG R04065; MetaNetX MNXR95745

14. iad[c] amidohydrolase (INHINDH), EC 3.5.1.4
   H2O + Indole-3-acetamide => indole-3-acetate + Ammonium  (cytosol)
   Genes: B802_RS0108995
   MetaNetX MNXR81679

15. N-Formyl-L-aspartate amidohydrolase (NFASPAH)
   H2O + N-Formyl-L-aspartate <=> L-aspartate + Formate  (cytosol)
   Genes: WP_005023959.1 or B802_RS0111320